Pentose and glucuronate interconversions in Intestinibacter bartlettii
Subsystem of Clostridium_bartlettii (ChildrenGutMicrobialGEMs), a genome-scale metabolic model of Intestinibacter bartlettii. It holds 6 reactions.

1. ATP:D-xylulose 5-phosphotransferase, EC 2.7.1.17
   ATP + D-Lyxulose <-> ADP + D-Xylulose5-phosphate  (cyrosol)

2. D-Galacturonate ketol-isomerase, EC 5.3.1.12
   D-Galacturonate <-> D-Tagaturonate  (cyrosol)

3. D-mannonate hydro-lyase, EC 4.2.1.8
   D-Mannonate -> H2O + 2-keto-3-deoxygluconate  (cyrosol)

4. D-Mannonate:NAD+ 5-oxidoreductase, EC 1.1.1.57
   NAD + D-Mannonate <-> H+ + NADH + D-Fructuronate  (cyrosol)

5. D-Glucuronate ketol-isomerase, EC 5.3.1.12
   Glucuronate <-> D-Fructuronate  (cyrosol)

6. UTP:alpha-D-glucose-1-phosphate uridylyltransferase, EC 2.7.7.9
   UTP + Glucose-1-phosphate <-> PPi + UDP-glucose  (cyrosol)